Model Exported from COBRA Toolbox (LucianaMartins26/DielModels): Valine, leucine and isoleucine degradation
Organism: Arabidopsis thaliana
32 reactions and 31 genes.

1. acetyl-CoA C-acyltransferase, putative / 3-ketoacyl-CoA thiolase, putative, EC 2.3.1.9
   2 Acetyl-CoA <-> Acetoacetyl-CoA + CoA_m  (unknownCompartment5)
   Genes: ACAT2 [AT5G48230]

2. acetyl-CoA C-acyltransferase, putative / 3-ketoacyl-CoA thiolase, putative, EC 2.3.1.9
   2 Acetyl-CoA <-> Acetoacetyl-CoA + CoA  (unknownCompartment6)
   Genes: ACAT2 [AT5G48230]

3. acetyl-CoA C-acyltransferase, putative / 3-ketoacyl-CoA thiolase, putative, EC 2.3.1.9
   2 Acetyl-CoA <-> Acetoacetyl-CoA + CoA_x  (unknownCompartment8)
   Genes: ACAT2 [AT5G48230]

4. branched-chain amino acid aminotransferase 1 / branched-chain amino acid transaminase 1 (BCAT1), EC 2.6.1.6, 2.6.1.67
   2-Oxoglutarate_c + L-Leucine <-> 4-Methyl-2-oxopentanoate + L-Glutamate_c  (unknownCompartment3)

5. 2-oxoisovalerate dehydrogenase, putative / 3-methyl-2-oxobutanoate dehydrogenase, putative / branched-chain alpha-keto acid dehydrogenase E1 alpha subunit, putative, EC 1.2.4.4
   4-Methyl-2-oxopentanoate + Lipoamide -> CO2_c + S-(3-Methylbutanoyl)-dihydrolipoamide  (unknownCompartment3)
   Genes: AT1G21400 or BCDH BETA1 [AT1G55510] or DIN4 [AT3G13450] or AT5G09300 or AT5G34780

6. branched chain alpha-keto acid dehydrogenase E2 subunit (din3), EC 2.3.1.168
   CoA_c + S-(3-Methylbutanoyl)-dihydrolipoamide -> 3-Methylbutanoyl-CoA + Dihydrolipoamide  (unknownCompartment3)
   Genes: BCE2 [AT3G06850]

7. acyl-CoA dehydrogenase-related, EC 1.3.99.10, 1.3.99.3
   3-Methylbutanoyl-CoA + FAD -> 3-Methylcrotonyl-CoA + FADH2  (unknownCompartment3)
   Genes: IBR3 [AT3G06810] or IVD [AT3G45300]

8. enoyl-CoA hydratase/isomerase family protein, EC 4.2.1.17
   3-Hydroxyisovaleryl-CoA <-> 3-Methylcrotonyl-CoA + H2O_c  (unknownCompartment3)
   Genes: MFP2 [AT3G06860] or ECHIA [AT4G16210] or AT4G16800 or AIM1 [AT4G29010]

9. methylcrotonyl-CoA carboxylase alpha chain, mitochondrial / 3-methylcrotonyl-CoA carboxylase 1 (MCCA), EC 6.4.1.4
   3-Methylcrotonyl-CoA + ATP_c + HCO3- -> 3-Methylglutaconyl-CoA + ADP_c + Orthophosphate_c  (unknownCompartment3)
   Genes: MCCB [AT4G34030]

10. hydroxymethylglutaryl-CoA synthase / HMG-CoA synthase / 3-hydroxy-3-methylglutaryl coenzyme A synthase, EC 2.3.3.10
   (S)-3-Hydroxy-3-methylglutaryl-CoA + CoA_c <-> Acetoacetyl-CoA + Acetyl-CoA + H2O_c  (unknownCompartment3)
   Genes: HMGS [AT4G11820]

11. acetyl-CoA C-acyltransferase, putative / 3-ketoacyl-CoA thiolase, putative, EC 2.3.1.16, 2.3.1.9
   2 Acetyl-CoA <-> Acetoacetyl-CoA + CoA_c  (unknownCompartment3)
   Genes: PKT4 [AT1G04710] or PKT3 [AT2G33150] or ACAT2 [AT5G48230] or KAT5 [AT5G48880]

12. acetyl-CoA C-acyltransferase, putative / 3-ketoacyl-CoA thiolase, putative, EC 2.3.1.16
   2-Methylacetoacetyl-CoA + CoA_c -> Acetyl-CoA + Propanoyl-CoA  (unknownCompartment3)
   Genes: PKT4 [AT1G04710] or PKT3 [AT2G33150] or KAT5 [AT5G48880]

13. hydroxymethylglutaryl-CoA lyase, putative / 3-hydroxy-3-methylglutarate-CoA lyase, putative / HMG-CoA lyase, putative, EC 4.1.3.4
   (S)-3-Hydroxy-3-methylglutaryl-CoA <-> Acetoacetate + Acetyl-CoA  (unknownCompartment3)
   Genes: AT2G26800

14. methylmalonate-semialdehyde dehydrogenase, putative, EC 1.2.1.27
   (S)-Methylmalonate semialdehyde + CoA_c + NAD+ -> CO2_c + H+_c + NADH + Propanoyl-CoA  (unknownCompartment3)
   Genes: ALDH6B2 [AT2G14170]

15. 6-phosphogluconate dehydrogenase NAD-binding domain-containing protein, EC 1.1.1.35
   (S)-3-Hydroxyisobutyrate + NAD+ <-> (S)-Methylmalonate semialdehyde + H+_c + NADH  (unknownCompartment3)
   Genes: MFP2 [AT3G06860] or AIM1 [AT4G29010]

16. aldehyde dehydrogenase, mitochondrial (ALDH3), EC 1.2.1.3
   (S)-Methylmalonate semialdehyde + H2O_c + NAD+ -> Methylmalonate + NADH  (unknownCompartment3)
   Genes: ALDH2B7 [AT1G23800] or ALDH7B4 [AT1G54100] or ALDH2B4 [AT3G48000] or ALDH3I1 [AT4G34240]

17. branched chain alpha-keto acid dehydrogenase E2 subunit (din3), EC 2.3.1.168
   CoA_c + S-(2-Methylpropanoyl)-dihydrolipoamide -> 2-Methylpropanoyl-CoA + Dihydrolipoamide  (unknownCompartment3)
   Genes: BCE2 [AT3G06850]

18. acyl-CoA dehydrogenase-related, EC 1.3.99.12, 1.3.99.2
   2-Methylpropanoyl-CoA + FAD -> 2-Methylprop-2-enoyl-CoA + FADH2  (unknownCompartment3)

19. enoyl-CoA hydratase/isomerase family protein, EC 4.2.1.17
   2-Methylprop-2-enoyl-CoA + H2O_c -> (S)-3-Hydroxyisobutyryl-CoA  (unknownCompartment3)
   Genes: MFP2 [AT3G06860] or ECHIA [AT4G16210] or AT4G16800 or AIM1 [AT4G29010]

20. branched chain alpha-keto acid dehydrogenase E2 subunit (din3), EC 2.3.1.168
   CoA_c + S-(2-Methylbutanoyl)-dihydrolipoamide -> 2-Methylbutanoyl-CoA + Dihydrolipoamide  (unknownCompartment3)
   Genes: BCE2 [AT3G06850]

21. acyl-CoA dehydrogenase-related, EC 1.3.99.12, 1.3.99.2
   2-Methylbutanoyl-CoA + FAD -> 2-Methylbut-2-enoyl-CoA + FADH2  (unknownCompartment3)

22. enoyl-CoA hydratase/isomerase family protein, EC 4.2.1.17
   2-Methylbut-2-enoyl-CoA + H2O_c -> (2S,3S)-3-Hydroxy-2-methylbutanoyl-CoA  (unknownCompartment3)
   Genes: MFP2 [AT3G06860] or ECHIA [AT4G16210] or AT4G16800 or AIM1 [AT4G29010]

23. 2-oxoisovalerate dehydrogenase, putative / 3-methyl-2-oxobutanoate dehydrogenase, putative / branched-chain alpha-keto acid dehydrogenase E1 alpha subunit, putative, EC 1.2.4.4
   4-Methyl-2-oxopentanoate + Thiamin diphosphate_c -> 3-Methyl-1-hydroxybutyl-ThPP + CO2_c  (unknownCompartment3)
   Genes: AT1G21400 or BCDH BETA1 [AT1G55510] or DIN4 [AT3G13450] or AT5G09300 or AT5G34780

24. 2-oxoisovalerate dehydrogenase, putative / 3-methyl-2-oxobutanoate dehydrogenase, putative / branched-chain alpha-keto acid dehydrogenase E1 alpha subunit, putative, EC 1.2.4.4
   3-Methyl-1-hydroxybutyl-ThPP + Enzyme N6-(lipoyl)lysine -> Thiamin diphosphate_c + [Dihydrolipoyllysine-residue (2-methylpropanoyl)transferase] S-(3-methylbutanoyl)dihydrolipoyllysine  (unknownCompartment3)
   Genes: AT1G21400 or BCDH BETA1 [AT1G55510] or DIN4 [AT3G13450] or AT5G09300 or AT5G34780

25. 2-oxoisovalerate dehydrogenase, putative / 3-methyl-2-oxobutanoate dehydrogenase, putative / branched-chain alpha-keto acid dehydrogenase E1 alpha subunit, putative, EC 1.2.4.4
   3-Methyl-2-oxobutanoic acid + Thiamin diphosphate_c -> 2-Methyl-1-hydroxypropyl-ThPP + CO2_c  (unknownCompartment3)
   Genes: AT1G21400 or BCDH BETA1 [AT1G55510] or DIN4 [AT3G13450] or AT5G09300 or AT5G34780

26. 2-oxoisovalerate dehydrogenase, putative / 3-methyl-2-oxobutanoate dehydrogenase, putative / branched-chain alpha-keto acid dehydrogenase E1 alpha subunit, putative, EC 1.2.4.4
   2-Methyl-1-hydroxypropyl-ThPP + Enzyme N6-(lipoyl)lysine -> Thiamin diphosphate_c + [Dihydrolipoyllysine-residue (2-methylpropanoyl)transferase] S-(2-methylpropanoyl)dihydrolipoyllysine  (unknownCompartment3)
   Genes: AT1G21400 or BCDH BETA1 [AT1G55510] or DIN4 [AT3G13450] or AT5G09300 or AT5G34780

27. 2-oxoisovalerate dehydrogenase, putative / 3-methyl-2-oxobutanoate dehydrogenase, putative / branched-chain alpha-keto acid dehydrogenase E1 alpha subunit, putative, EC 1.2.4.4
   (S)-3-Methyl-2-oxopentanoic acid + Thiamin diphosphate_c -> 2-Methyl-1-hydroxybutyl-ThPP + CO2_c  (unknownCompartment3)
   Genes: AT1G21400 or BCDH BETA1 [AT1G55510] or DIN4 [AT3G13450] or AT5G09300 or AT5G34780

28. 2-oxoisovalerate dehydrogenase, putative / 3-methyl-2-oxobutanoate dehydrogenase, putative / branched-chain alpha-keto acid dehydrogenase E1 alpha subunit, putative, EC 1.2.4.4
   2-Methyl-1-hydroxybutyl-ThPP + Enzyme N6-(lipoyl)lysine -> Thiamin diphosphate_c + [Dihydrolipoyllysine-residue (2-methylpropanoyl)transferase] S-(2-methylbutanoyl)dihydrolipoyllysine  (unknownCompartment3)
   Genes: AT1G21400 or BCDH BETA1 [AT1G55510] or DIN4 [AT3G13450] or AT5G09300 or AT5G34780

29. branched-chain amino acid aminotransferase 1 / branched-chain amino acid transaminase 1 (BCAT1), EC 2.6.1.6
   2-Oxoglutarate_c + L-Valine <-> 3-Methyl-2-oxobutanoic acid + L-Glutamate_c  (unknownCompartment3)

30. 2-oxoisovalerate dehydrogenase, putative / 3-methyl-2-oxobutanoate dehydrogenase, putative / branched-chain alpha-keto acid dehydrogenase E1 alpha subunit, putative, EC 1.2.4.4, 2.3.1.-
   3-Methyl-2-oxobutanoic acid + Lipoamide -> CO2_c + S-(2-Methylpropanoyl)-dihydrolipoamide  (unknownCompartment3)
   Genes: AT1G21400 or BCDH BETA1 [AT1G55510] or DIN4 [AT3G13450] or CTF7 [AT4G31400] or AT5G09300 or AT5G34780

31. branched-chain amino acid aminotransferase, EC 2.6.1.42
   2-Oxoglutarate_c + L-Isoleucine -> 3-Methyl-2-oxopentanoate + L-Glutamate_c  (unknownCompartment3)
   Genes: BCAT-2 [AT1G10070] or BCAT7 [AT1G50090] or AT1G50110 or BCAT4 [AT3G19710] or BCAT3 [AT3G49680] or ADCL [AT5G57850]

32. 2-oxoisovalerate dehydrogenase, putative / 3-methyl-2-oxobutanoate dehydrogenase, putative / branched-chain alpha-keto acid dehydrogenase E1 alpha subunit, putative, EC 1.2.4.4
   3-Methyl-2-oxopentanoate + Lipoamide -> CO2_c + S-(2-Methylbutanoyl)-dihydrolipoamide  (unknownCompartment3)
   Genes: AT1G21400 or BCDH BETA1 [AT1G55510] or DIN4 [AT3G13450] or AT5G09300 or AT5G34780

Genes: PKT4, PKT3, ACAT2, KAT5, ALDH6B2, AT2G26800, AT1G21400, BCDH BETA1, DIN4, CTF7, AT5G09300, AT5G34780, HMGS, BCAT-2, BCAT7, AT1G50110, BCAT4, BCAT3, ADCL, BCE2, ALDH2B7, ALDH7B4, ALDH2B4, ALDH3I1, IBR3, IVD, MFP2, ECHIA, AT4G16800, AIM1, MCCB